Cardiolipin Biosynthesis CL(13:0/13:0/i-14:0/16:0) (SMP0225350)

Organism: Homo sapiens
Category: Metabolite Pathway / Metabolic

Description:
Cardiolipin (CL) is an important component of the inner mitochondrial membrane where it constitutes about 20% of the total lipid composition. It is essential for the optimal function of numerous enzymes that are involved in mitochondrial energy metabolism (Wikipedia). Cardiolipin biosynthesis occurs mainly in the mitochondria, but there also exists an alternative synthesis route for CDP-diacylglycerol that takes place in the endoplasmic reticulum. This second route may supplement this pathway. All membrane-localized enzymes are coloured dark green in the image. First, dihydroxyacetone phosphate (or glycerone phosphate) from glycolysis is used by the cytosolic enzyme glycerol-3-phosphate dehydrogenase [NAD(+)] to synthesize sn-glycerol 3-phosphate. Second, the mitochondrial outer membrane enzyme glycerol-3-phosphate acyltransferase esterifies an acyl-group to the sn-1 position of sn-glycerol 3-phosphate to form 1-acyl-sn-glycerol 3-phosphate (lysophosphatidic acid or LPA). Third, the enzyme 1-acyl-sn-glycerol-3-phosphate acyltransferase converts LPA into phosphatidic acid (PA or 1,2-diacyl-sn-glycerol 3-phosphate) by esterifying an acyl-group to the sn-2 position of the glycerol backbone. PA is then transferred to the inner mitochondrial membrane to continue cardiolipin synthesis. Fourth, magnesium-dependent phosphatidate cytidylyltransferase catalyzes the conversion of PA into CDP-diacylglycerol. Fifth, CDP-diacylglycerol--glycerol-3-phosphate 3-phosphatidyltransferase synthesizes phosphatidylglycerophosphate (PGP). Sixth, phosphatidylglycerophosphatase and protein-tyrosine phosphatase dephosphorylates PGP to form phosphatidylglycerol (PG). Last, cardiolipin synthase catalyzes the synthesis of cardiolipin by transferring a phosphatidyl group from a second CDP-diacylglycerol to PG. It requires a divalent metal cation cofactor.

Proteins:
Glycerol-3-phosphate dehydrogenase [NAD(+)], cytoplasmic (GPD1, P21695); 1-Acyl-sn-glycerol-3-phosphate acyltransferase epsilon (AGPAT5, Q9NUQ2); Phosphatidate cytidylyltransferase 2 (CDS2, O95674); CDP-diacylglycerol--glycerol-3-phosphate 3-phosphatidyltransferase, mitochondrial (PGS1, Q32NB8); Phosphatidylglycerophosphatase and protein-tyrosine phosphatase 1 (PTPMT1, Q8WUK0); Cardiolipin synthase (CRLS1, Q9UJA2); Glycerol-3-phosphate acyltransferase

Genes in the diagram:
GPAM

Metabolites:
Coenzyme A; Cytidine monophosphate; Cytidine triphosphate; Dihydroxyacetone phosphate; Glycerol 3-phosphate; Hydrogen Ion; NAD; NADH; PG(16:0/16:0); Phosphate; Pyrophosphate; Tridecanoyl-CoA; Water

Reactions among these elements:
1. Dihydroxyacetone phosphate + NADH => Glycerol 3-phosphate + NAD; catalysed by Glycerol-3-phosphate dehydrogenase [NAD(+)], cytoplasmic (GPD1)

References:
PMID 16678169, PMID 21173190, PMID 22409430, PMID 18238778, PMID 24549054, PMID 7772607, PMID 14702039, PMID 17974005